# DNA replication - Clostridium botulinum H04402 065
KEGG pathway cbj03030
Organism: Clostridium botulinum H04402 065 (Prokaryotes > Bacteria > Clostridia > Clostridium)
The steps and any description are KEGG's general ones. This genome's genes are matched to them by orthology.
Class: Genetic Information Processing > Replication and repair

[Genes]
- H04402_00247: putative DNA polymerase III epsilon chain [K02342; EC 2.7.7.7]
- H04402_03473: DNA polymerase III alpha subunit [K02337; EC 2.7.7.7]
- H04402_02450: DNA polymerase III alpha subunit [K03763; EC 2.7.7.7]
- H04402_00022: DNA polymerase III subunits gamma and tau [K02343; EC 2.7.7.7]
- H04402_00051: DNA polymerase III delta prime subunit [K02341; EC 2.7.7.7]
- H04402_00002: DNA polymerase III beta subunit [K02338; EC 2.7.7.7]
- H04402_03720: replicative DNA helicase [K02314; EC 5.6.2.3]
- H04402_03025: DNA primase [K02316; EC 2.7.7.101]
- H04402_00410: single-stranded DNA-binding protein (SSB) (Helix-destabilizing protein) [K03111]
- H04402_03727: single-stranded DNA-binding protein [K03111]
- H04402_00419: ribonuclease HI [K03469; EC 3.1.26.4]
- H04402_02467: ribonuclease HII [K03470; EC 3.1.26.4]
- H04402_03109: DNA polymerase I [K02335; EC 2.7.7.7]
- H04402_03356: DNA ligase [K01972; EC 6.5.1.2]
